One subsystem of 145 (SBRG/bigg_models), a genome-scale metabolic model of an organism or community that the file does not name: 324 reactions and 239 genes (part 2 of 2).

- L-Lactate [periplasm] + H+ [periplasm] <-> H+ [cytosol] + L-Lactate [cytosol]. L-LACt2rpp, encoded by ECs4481.
- H+ [periplasm] + L-alanine-D-glutamate [periplasm] -> H+ [cytosol] + L-alanine-D-glutamate [cytosol]. L-alanyl-D-glutamate transport in via proton symport (periplasm), encoded by ECs2343 or ECs4368 or ECs5112 or ECs0734.
- L-alanine-L-glutamate [periplasm] + H+ [periplasm] -> H+ [cytosol] + L-alanine-L-glutamate [cytosol]. L-alanyl-L-glutamate transport in via proton symport (periplasm), encoded by ECs2343 or ECs4368 or ECs5112 or ECs0734.
- L-Leucine [periplasm] + H2O [cytosol] + ATP [cytosol] -> Phosphate [cytosol] + L-Leucine [cytosol] + H+ [cytosol] + ADP [cytosol]. L-leucine transport via ABC system (periplasm), encoded by (ECs4301 and ECs4302 and ECs4304 and ECs4309 and ECs4303) or (ECs4301 and ECs4302 and ECs4304 and ECs4305 and ECs4303).
- L-Leucine [periplasm] + H+ [periplasm] <-> L-Leucine [cytosol] + H+ [cytosol]. L-leucine reversible transport via proton symport (periplasm), encoded by ECs0451.
- Lipoate [periplasm] + H+ [periplasm] -> Lipoate [cytosol] + H+ [cytosol]. Lipoate transport via proton symport (periplasm), no gene assigned.
- L-Lyxose [periplasm] + H+ [periplasm] -> H+ [cytosol] + L-Lyxose [cytosol]. L-Lyxose transport via proton symport (periplasm), encoded by rhaT.
- D-Malate [periplasm] + 2 H+ [periplasm] -> 2 H+ [cytosol] + D-Malate [cytosol]. D-Malate transport via proton symport (2 H) (periplasm), encoded by ECs4408.
- Maltohexaose [periplasm] + H2O [cytosol] + ATP [cytosol] -> Phosphate [cytosol] + Maltohexaose [cytosol] + H+ [cytosol] + ADP [cytosol]. Maltohexaose transport via ABC system (periplasm), encoded by ECs5017 and ECs5016 and ECs5015 and ECs5018.
- Maltopentaose [periplasm] + H2O [cytosol] + ATP [cytosol] -> Phosphate [cytosol] + ADP [cytosol] + H+ [cytosol] + Maltopentaose [cytosol]. Maltopentaose transport via ABC system (periplasm), encoded by ECs5017 and ECs5016 and ECs5015 and ECs5018.
- H2O [cytosol] + Maltotriose [periplasm] + ATP [cytosol] -> Phosphate [cytosol] + ADP [cytosol] + Maltotriose [cytosol] + H+ [cytosol]. Maltotriose transport via ABC system (periplasm) (EC 3.6.3), encoded by ECs5017 and ECs5016 and ECs5015 and ECs5018.
- Maltotetraose [periplasm] + H2O [cytosol] + ATP [cytosol] -> Phosphate [cytosol] + H+ [cytosol] + ADP [cytosol] + Maltotetraose [cytosol]. Maltotetraose transport via ABC system (periplasm) (EC 3.6.3), encoded by ECs5017 and ECs5016 and ECs5015 and ECs5018.
- Maltose [periplasm] + H2O [cytosol] + ATP [cytosol] -> Phosphate [cytosol] + ADP [cytosol] + H+ [cytosol] + Maltose [cytosol]. Maltose transport via ABC system (periplasm) (EC 3.6.3.19), encoded by ECs5017 and ECs5016 and ECs5015 and ECs5018.
- Phosphoenolpyruvate [cytosol] + Maltose [periplasm] -> Maltose 6'-phosphate [cytosol] + Pyruvate [cytosol]. Maltose transport via PEP:Pyr PTS (periplasm), encoded by ECs3289 and ECs2329 and ECs3287 and ECs3288.
- 2 Phosphate [cytosol] + D-Mannose 6-phosphate [periplasm] -> D-Mannose 6-phosphate [cytosol] + 2 Phosphate [periplasm]. Mannose-6-phosphate transport via phosphate antiport (periplasm), encoded by ECs4603.
- Phosphoenolpyruvate [cytosol] + D-Mannose [periplasm] -> Pyruvate [cytosol] + D-Mannose 6-phosphate [cytosol]. D-mannose transport via PEP:Pyr PTS (periplasm), encoded by ECs2527 and ECs2528 and ECs2529 and ECs3287 and ECs3288.
- Methanol [periplasm] <-> Methanol [cytosol]. Methanol reversible transport via diffusion (periplasm), spontaneous (no gene).
- ATP [cytosol] + D-Methionine [periplasm] + H2O [cytosol] -> Phosphate [cytosol] + H+ [cytosol] + D-Methionine [cytosol] + ADP [cytosol]. D-methionine transport via ABC system (periplasm), encoded by ECs0200 and ECs0201 and ECs0199.
- ATP [cytosol] + H2O [cytosol] + L-Methionine Sulfoxide [periplasm] -> Phosphate [cytosol] + H+ [cytosol] + ADP [cytosol] + L-Methionine Sulfoxide [cytosol]. L-methionine S-oxide transport via ABC system (periplasm), no gene assigned.
- L-methionine-R-sulfoxide [periplasm] + H2O [cytosol] + ATP [cytosol] -> Phosphate [cytosol] + L-methionine-R-sulfoxide [cytosol] + H+ [cytosol] + ADP [cytosol]. L-methionine R-oxide transport via ABC system (periplasm), no gene assigned.
- H2O [cytosol] + L-Methionine [periplasm] + ATP [cytosol] -> Phosphate [cytosol] + H+ [cytosol] + ADP [cytosol] + L-Methionine [cytosol]. L-methionine transport via ABC system (periplasm), encoded by ECs0200 and ECs0201 and ECs0199.
- Phosphoenolpyruvate [cytosol] + D-Mannitol [periplasm] -> Pyruvate [cytosol] + D-Mannitol 1-phosphate [cytosol]. Mannitol transport via PEP:Pyr PTS (periplasm), encoded by ECs4475 and ECs3287 and ECs3288.
- Mn2+ [periplasm] + H+ [periplasm] -> Mn2+ [cytosol] + H+ [cytosol]. Manganese (Mn+2) transport in via proton symport (periplasm), encoded by ECs3271.
- Pyridoxamine [periplasm] -> Pyridoxamine [cytosol]. Pyridoxamine import, no gene assigned.
- methanesulfonate [periplasm] + H2O [cytosol] + ATP [cytosol] -> methanesulfonate [cytosol] + Phosphate [cytosol] + H+ [cytosol] + ADP [cytosol]. Methanesulfonate transport via ABC system (periplasm), encoded by ECs1019 and ECs1016 and ECs1017.
- Nicotinate [periplasm] -> Nicotinate [cytosol]. Nicotinic acid uptake (periplasm), no gene assigned.
- NMN [periplasm] -> NMN [cytosol]. NMN permease (periplasm), encoded by ECs0779.
- NMN [periplasm] + H2O [cytosol] -> alpha-D-Ribose 5-phosphate [cytosol] + Nicotinamide [cytosol] + H+ [cytosol]. NMN transport via NMN glycohydrolase (periplasm) (EC 3.2.2.14), no gene assigned.
- 2 H+ [periplasm] + Orotate [periplasm] -> Orotate [cytosol] + 2 H+ [cytosol]. Orotate transport via proton symport (2 H) (periplasm), encoded by ECs4408.
- 1,2-didodecanoyl-sn-glycerol 3-phosphate [cytosol] + H2O [cytosol] + ATP [cytosol] -> Phosphate [cytosol] + H+ [cytosol] + ADP [cytosol] + 1,2-didodecanoyl-sn-glycerol 3-phosphate [periplasm]. Phosphatidate transport via ABC system (n-C12:0, periplasm), encoded by ECs0997.
- 1,2-ditetradecanoyl-sn-glycerol 3-phosphate [cytosol] + ATP [cytosol] + H2O [cytosol] -> Phosphate [cytosol] + H+ [cytosol] + 1,2-ditetradecanoyl-sn-glycerol 3-phosphate [periplasm] + ADP [cytosol]. Phosphatidate transport via ABC system (n-C14:0, periplasm), encoded by ECs0997.
- H2O [cytosol] + 1,2-ditetradec-7-enoyl-sn-glycerol 3-phosphate [cytosol] + ATP [cytosol] -> Phosphate [cytosol] + 1,2-ditetradec-7-enoyl-sn-glycerol 3-phosphate [periplasm] + H+ [cytosol] + ADP [cytosol]. Phosphatidate transport via ABC system (n-C14:1, periplasm), encoded by ECs0997.
- 1,2-dihexadecanoyl-sn-glycerol 3-phosphate [cytosol] + H2O [cytosol] + ATP [cytosol] -> Phosphate [cytosol] + H+ [cytosol] + 1,2-dihexadecanoyl-sn-glycerol 3-phosphate [periplasm] + ADP [cytosol]. Phosphatidate transport via ABC system (n-C16:0, periplasm), encoded by ECs0997.
- 1,2-dihexadec-9-enoyl-sn-glycerol 3-phosphate [cytosol] + H2O [cytosol] + ATP [cytosol] -> Phosphate [cytosol] + ADP [cytosol] + H+ [cytosol] + 1,2-dihexadec-9-enoyl-sn-glycerol 3-phosphate [periplasm]. Phosphatidate transport via ABC system (n-C16:1, periplasm), encoded by ECs0997.
- H2O [cytosol] + 1,2-dioctadecanoyl-sn-glycerol 3-phosphate [cytosol] + ATP [cytosol] -> Phosphate [cytosol] + H+ [cytosol] + 1,2-dioctadecanoyl-sn-glycerol 3-phosphate [periplasm] + ADP [cytosol]. Phosphatidate transport via ABC system (n-C18:0, periplasm), encoded by ECs0997.
- 1,2-dioctadec-11-enoyl-sn-glycerol 3-phosphate [cytosol] + H2O [cytosol] + ATP [cytosol] -> Phosphate [cytosol] + 1,2-dioctadec-11-enoyl-sn-glycerol 3-phosphate [periplasm] + H+ [cytosol] + ADP [cytosol]. Phosphatidate transport via ABC system (n-C18:1, periplasm), encoded by ECs0997.
- Phenylacetaldehyde [periplasm] + H+ [periplasm] <-> H+ [cytosol] + Phenylacetaldehyde [cytosol]. Phenylacetaldehyde reversible transport via proton symport (periplasm), no gene assigned.
- H2O [cytosol] + ATP [cytosol] + phosphatidylethanolamine (didodecanoyl, n-C12:0) [cytosol] -> Phosphate [cytosol] + ADP [cytosol] + phosphatidylethanolamine (didodecanoyl, n-C12:0) [periplasm] + H+ [cytosol]. Phosphatidylethanolamine transport via ABC system (n-C12:0, periplasm), encoded by ECs0997.
- H2O [cytosol] + phosphatidylethanolamine (ditetradecanoyl, n-C14:0) [cytosol] + ATP [cytosol] -> Phosphate [cytosol] + H+ [cytosol] + phosphatidylethanolamine (ditetradecanoyl, n-C14:0) [periplasm] + ADP [cytosol]. Phosphatidylethanolamine transport via ABC system (n-C14:0, periplasm), encoded by ECs0997.
- H2O [cytosol] + ATP [cytosol] + phosphatidylethanolamine (ditetradec-7-enoyl, n-C14:1) [cytosol] -> Phosphate [cytosol] + phosphatidylethanolamine (ditetradec-7-enoyl, n-C14:1) [periplasm] + ADP [cytosol] + H+ [cytosol]. Phosphatidylethanolamine transport via ABC system (n-C14:1, periplasm), encoded by ECs0997.
- phosphatidylethanolamine (dihexadecanoyl, n-C16:0) [cytosol] + H2O [cytosol] + ATP [cytosol] -> Phosphate [cytosol] + ADP [cytosol] + H+ [cytosol] + phosphatidylethanolamine (dihexadecanoyl, n-C16:0) [periplasm]. Phosphatidylethanolamine transport via ABC system (n-C16:0, periplasm), encoded by ECs0997.
- phosphatidylethanolamine (dihexadec-9enoyl, n-C16:1) [cytosol] + H2O [cytosol] + ATP [cytosol] -> phosphatidylethanolamine (dihexadec-9enoyl, n-C16:1) [periplasm] + Phosphate [cytosol] + H+ [cytosol] + ADP [cytosol]. Phosphatidylethanolamine transport via ABC system (n-C16:1, periplasm), encoded by ECs0997.
- H2O [cytosol] + ATP [cytosol] + phosphatidylethanolamine (dioctadecanoyl, n-C18:0) [cytosol] -> Phosphate [cytosol] + phosphatidylethanolamine (dioctadecanoyl, n-C18:0) [periplasm] + H+ [cytosol] + ADP [cytosol]. Phosphatidylethanolamine transport via ABC system (n-C18:0, periplasm), encoded by ECs0997.
- H2O [cytosol] + ATP [cytosol] + phosphatidylethanolamine (dioctadec-11-enoyl, n-C18:1) [cytosol] -> Phosphate [cytosol] + phosphatidylethanolamine (dioctadec-11-enoyl, n-C18:1) [periplasm] + H+ [cytosol] + ADP [cytosol]. Phosphatidylethanolamine transport via ABC system (n-C18:1, periplasm), encoded by ECs0997.
- Phosphatidylglycerol (didodecanoyl, n-C12:0) [cytosol] + H2O [cytosol] + ATP [cytosol] -> Phosphate [cytosol] + H+ [cytosol] + Phosphatidylglycerol (didodecanoyl, n-C12:0) [periplasm] + ADP [cytosol]. Phosphatidylglycerol transport via ABC system (n-C12:0, periplasm), encoded by ECs0997.
- ATP [cytosol] + H2O [cytosol] + Phosphatidylglycerol (ditetradecanoyl, n-C14:0) [cytosol] -> Phosphate [cytosol] + ADP [cytosol] + H+ [cytosol] + Phosphatidylglycerol (ditetradecanoyl, n-C14:0) [periplasm]. Phosphatidylglycerol transport via ABC system (n-C14:0, periplasm), encoded by ECs0997.
- Phosphatidylglycerol (ditetradec-7-enoyl, n-C14:1) [cytosol] + H2O [cytosol] + ATP [cytosol] -> Phosphatidylglycerol (ditetradec-7-enoyl, n-C14:1) [periplasm] + Phosphate [cytosol] + H+ [cytosol] + ADP [cytosol]. Phosphatidylglycerol transport via ABC system (n-C14:1, periplasm), encoded by ECs0997.
- Phosphatidylglycerol (dihexadecanoyl, n-C16:0) [cytosol] + H2O [cytosol] + ATP [cytosol] -> Phosphate [cytosol] + H+ [cytosol] + Phosphatidylglycerol (dihexadecanoyl, n-C16:0) [periplasm] + ADP [cytosol]. Phosphatidylglycerol transport via ABC system (n-C16:0, periplasm), encoded by ECs0997.
- Phosphatidylglycerol (dihexadec-9-enoyl, n-C16:1) [cytosol] + H2O [cytosol] + ATP [cytosol] -> Phosphate [cytosol] + Phosphatidylglycerol (dihexadec-9-enoyl, n-C16:1) [periplasm] + ADP [cytosol] + H+ [cytosol]. Phosphatidylglycerol transport via ABC system (n-C16:1, periplasm), encoded by ECs0997.
- H2O [cytosol] + ATP [cytosol] + Phosphatidylglycerol (dioctadecanoyl, n-C18:0) [cytosol] -> Phosphate [cytosol] + Phosphatidylglycerol (dioctadecanoyl, n-C18:0) [periplasm] + ADP [cytosol] + H+ [cytosol]. Phosphatidylglycerol transport via ABC system (n-C18:0, periplasm), encoded by ECs0997.
- Phosphatidylglycerol (dioctadec-11-enoyl, n-C18:1) [cytosol] + H2O [cytosol] + ATP [cytosol] -> Phosphate [cytosol] + Phosphatidylglycerol (dioctadec-11-enoyl, n-C18:1) [periplasm] + H+ [cytosol] + ADP [cytosol]. Phosphatidylglycerol transport via ABC system (n-C18:1, periplasm), encoded by ECs0997.
- H2O [cytosol] + Phosphatidylglycerophosphate (didodecanoyl, n-C12:0) [cytosol] + ATP [cytosol] -> Phosphate [cytosol] + Phosphatidylglycerophosphate (didodecanoyl, n-C12:0) [periplasm] + H+ [cytosol] + ADP [cytosol]. Phosphatidylglycerophosphate transport via ABC system (n-C12:0, periplasm), encoded by ECs0997.
- Phosphatidylglycerophosphate (ditetradecanoyl, n-C14:0) [cytosol] + H2O [cytosol] + ATP [cytosol] -> Phosphate [cytosol] + H+ [cytosol] + ADP [cytosol] + Phosphatidylglycerophosphate (ditetradecanoyl, n-C14:0) [periplasm]. Phosphatidylglycerophosphate transport via ABC system (n-C14:0, periplasm), encoded by ECs0997.
- Phosphatidylglycerophosphate (ditetradec-7-enoyl, n-C14:1) [cytosol] + H2O [cytosol] + ATP [cytosol] -> Phosphate [cytosol] + Phosphatidylglycerophosphate (ditetradec-7-enoyl, n-C14:1) [periplasm] + H+ [cytosol] + ADP [cytosol]. Phosphatidylglycerophosphate transport via ABC system (n-C14:1, periplasm), encoded by ECs0997.
- Phosphatidylglycerophosphate (dihexadecanoyl, n-C16:0) [cytosol] + H2O [cytosol] + ATP [cytosol] -> Phosphate [cytosol] + Phosphatidylglycerophosphate (dihexadecanoyl, n-C16:0) [periplasm] + ADP [cytosol] + H+ [cytosol]. Phosphatidylglycerophosphate transport via ABC system (n-C16:0, periplasm), encoded by ECs0997.
- Phosphatidylglycerophosphate (dihexadec-9-enoyl, n-C16:1) [cytosol] + H2O [cytosol] + ATP [cytosol] -> Phosphate [cytosol] + H+ [cytosol] + Phosphatidylglycerophosphate (dihexadec-9-enoyl, n-C16:1) [periplasm] + ADP [cytosol]. Phosphatidylglycerophosphate transport via ABC system (n-C16:1, periplasm), encoded by ECs0997.
- ATP [cytosol] + H2O [cytosol] + Phosphatidylglycerophosphate (dioctadecanoyl, n-C18:0) [cytosol] -> Phosphate [cytosol] + Phosphatidylglycerophosphate (dioctadecanoyl, n-C18:0) [periplasm] + H+ [cytosol] + ADP [cytosol]. Phosphatidylglycerophosphate transport via ABC system (n-C18:0, periplasm), encoded by ECs0997.
- H2O [cytosol] + ATP [cytosol] + Phosphatidylglycerophosphate (dioctadec-11-enoyl, n-C18:1) [cytosol] -> Phosphate [cytosol] + Phosphatidylglycerophosphate (dioctadec-11-enoyl, n-C18:1) [periplasm] + H+ [cytosol] + ADP [cytosol]. Phosphatidylglycerophosphate transport via ABC system (n-C18:1, periplasm), encoded by ECs0997.
- Protoheme [cytosol] + H2O [cytosol] + ATP [cytosol] -> Phosphate [cytosol] + H+ [cytosol] + Protoheme [periplasm] + ADP [cytosol]. Protoheme transport via ABC system (periplasm) (EC 3.6.3.41), encoded by ECs3090 and ECs3089 and ECs3088 and ECs3087 and ECs3086.
- H+ [periplasm] + L-Phenylalanine [periplasm] <-> L-Phenylalanine [cytosol] + H+ [cytosol]. L-phenylalanine reversible transport via proton symport (periplasm), encoded by ECs2077 or ECs0116 or ECs0614.
- Thymine [cytosol] + H+ [periplasm] -> H+ [cytosol] + Thymine [periplasm]. Thymine transport out via proton antiport (periplasm), no gene assigned.
- Sodium [periplasm] + (R)-Pantothenate [periplasm] -> Sodium [cytosol] + (R)-Pantothenate [cytosol]. Pantothenate sodium symporter (periplasm), encoded by ECs4130.
- Propanal [cytosol] <-> Propanal [periplasm]. Propanal transport via channel (periplasm), no gene assigned.
- Propionate (n-C3:0) [periplasm] + Sodium [periplasm] -> Sodium [cytosol] + Propionate (n-C3:0) [cytosol]. Na+/Propionate symporter (periplasm), encoded by ECs1261.
- Phenylpropanoate [periplasm] + H+ [periplasm] <-> Phenylpropanoate [cytosol] + H+ [cytosol]. 3-phenylpropionate transport via proton symport, reversible (periplasm), encoded by ECs3402.
- H2O [cytosol] + ATP [cytosol] + L-Prolinylglycine [periplasm] -> Phosphate [cytosol] + L-Prolinylglycine [cytosol] + ADP [cytosol] + H+ [cytosol]. L-Prolinylglycine (Pro-Gly) transport via ABC system (periplasm), encoded by ECs4424 and ECs4423 and ECs4422 and ECs4421 and ECs4420.
- L-Proline [periplasm] + H2O [cytosol] + ATP [cytosol] -> Phosphate [cytosol] + H+ [cytosol] + L-Proline [cytosol] + ADP [cytosol]. L-proline transport via ABC system (periplasm), encoded by ECs3540 and ECs3541 and ECs3542.
- H+ [periplasm] + L-Proline [periplasm] <-> L-Proline [cytosol] + H+ [cytosol]. L-proline reversible transport via proton symport (periplasm), encoded by ECs5093.
- Sodium [periplasm] + L-Proline [periplasm] -> Sodium [cytosol] + L-Proline [cytosol]. Na+/Proline-L symporter (periplasm), encoded by ECs1261.
- psicoselysine [periplasm] + H+ [periplasm] -> H+ [cytosol] + psicoselysine [cytosol]. Psicoselysine transport via proton symport (periplasm), encoded by ECs4221.
- H2O [cytosol] + ATP [cytosol] + Putrescine [periplasm] -> Phosphate [cytosol] + Putrescine [cytosol] + ADP [cytosol] + H+ [cytosol]. Putrescine transport via ABC system (periplasm) (EC 3.6.3.31), encoded by (ECs0934 and ECs0935 and ECs0936 and ECs0937) or (ECs1571 and ECs1570 and ECs1500 and ECs1499) or (ECs2044 and ECs2045 and ECs2046 and ECs2047).
- Ornithine [cytosol] + Putrescine [periplasm] <-> Ornithine [periplasm] + Putrescine [cytosol]. Putrescine/ornithine antiporter (periplasm), encoded by ECs0720.
- L-Arginine [periplasm] + Ornithine [cytosol] <-> Ornithine [periplasm] + L-Arginine [cytosol]. Arginine/ornithine antiporter (periplasm), encoded by ECs2311.
- Agmatine [cytosol] + L-Arginine [periplasm] <-> Agmatine [periplasm] + L-Arginine [cytosol]. Arginine/agmatine antiport (periplasm), encoded by ECs5097.
- H+ [periplasm] + L-Arginine [cytosol] -> L-Arginine [periplasm] + H+ [cytosol]. L-arginine transport out via proton antiport (cytoplasm to periplasm), encoded by ECs3794.
- L-Arginine [periplasm] + ATP [cytosol] + H2O [cytosol] -> Phosphate [cytosol] + ADP [cytosol] + H+ [cytosol] + L-Arginine [cytosol]. L-arginine transport via ABC system (periplasm) (EC 3.6.3.21), encoded by (ECs3194 and ECs3191 and ECs3190 and ECs3192) or (ECs0946 and ECs0943 and ECs0944 and ECs0947 and ECs0945).
- H2O [cytosol] + ATP [cytosol] + Ornithine [periplasm] -> Phosphate [cytosol] + H+ [cytosol] + ADP [cytosol] + Ornithine [cytosol]. Ornithine transport via ABC system (periplasm) (EC 3.6.3.21), encoded by ECs3194 and ECs3191 and ECs3190 and ECs3192.
- H+ [periplasm] + Putrescine [periplasm] -> H+ [cytosol] + Putrescine [cytosol]. Putrescine transport in via proton symport, encoded by ECs1873 or ECs0720.
- Pyridoxine [periplasm] -> Pyridoxine [cytosol]. Pyridoxine import, no gene assigned.
- Pyridoxal [periplasm] -> Pyridoxal [cytosol]. Pyridoxal import, no gene assigned.
- Quinate [periplasm] <-> Quinate [cytosol]. Quinate transport (periplasm), no gene assigned.
- D-Ribose [periplasm] + H2O [cytosol] + ATP [cytosol] -> Phosphate [cytosol] + ADP [cytosol] + D-Ribose [cytosol] + H+ [cytosol]. D-ribose transport via ABC system (periplasm) (EC 3.6.3.17), encoded by (ECs5208 and ECs5205 and ECs5206 and ECs5207) or (ECs4691 and ECs4693 and ECs4692 and ECs4690).
- L-Rhamnose [periplasm] + H+ [periplasm] -> L-Rhamnose [cytosol] + H+ [cytosol]. L-rhamnose transport via proton symport (periplasm), encoded by rhaT.
- Phosphoenolpyruvate [cytosol] + D-Sorbitol [periplasm] -> Pyruvate [cytosol] + D-Sorbitol 6-phosphate [cytosol]. D-sorbitol transport via PEP:Pyr PTS (periplasm), encoded by ECs3287 and ECs3288 and srlA and ECs3560 and srlE.
- L-Serine [periplasm] + H+ [periplasm] <-> L-Serine [cytosol] + H+ [cytosol]. L-serine reversible transport via proton symport (periplasm), encoded by ECs3656 or ECs3996.
- L-Serine [periplasm] + Sodium [periplasm] -> L-Serine [cytosol] + Sodium [cytosol]. L-serine via sodium symport (periplasm), encoded by ECs3971.
- H+ [periplasm] + Shikimate [periplasm] -> Shikimate [cytosol] + H+ [cytosol]. Shikimate transport in via proton symport (periplasm), encoded by ECs2778.
- Phosphoenolpyruvate [cytosol] + Sucrose [periplasm] -> Sucrose 6-phosphate [cytosol] + Pyruvate [cytosol]. Sucrose transport via PEP:Pyr  (periplasm), encoded by ECs3289 and ECs3300 and ECs3287 and ECs3288.
- H2O [cytosol] + ATP [cytosol] + sulfoacetate [periplasm] -> Phosphate [cytosol] + sulfoacetate [cytosol] + H+ [cytosol] + ADP [cytosol]. Sulfoacetate transport via ABC system (periplasm), encoded by ECs1019 and ECs1016 and ECs1017.
- D-tartrate [periplasm] + 3 H+ [periplasm] -> D-tartrate [cytosol] + 3 H+ [cytosol]. D-tartrate transport via proton symport (3 H) (periplasm), encoded by ECs5105.
- Taurine [periplasm] + H2O [cytosol] + ATP [cytosol] -> Phosphate [cytosol] + ADP [cytosol] + H+ [cytosol] + Taurine [cytosol]. Taurine transport via ABC system (periplasm) (EC 3.6.3.36), encoded by ECs0419 and ECs0420 and ECs0421.
- protein disulfide isomerase II (oxidized) [periplasm] + fused thiol:disulfide interchange protein (reduced) [cytosol] -> protein disulfide isomerase II (reduced) [periplasm] + fused thiol:disulfide interchange protein (oxidized) [cytosol]. Thiol:disulfide reductase (DsbC), encoded by ECs3765 and ECs5117.
- fused thiol:disulfide interchange protein (reduced) [cytosol] + periplasmic disulfide isomerase/thiol-disulphide oxidase (oxidized) [periplasm] -> fused thiol:disulfide interchange protein (oxidized) [cytosol] + periplasmic disulfide isomerase/thiol-disulphide oxidase (reduced) [periplasm]. Thiol:disulfide reductase (DsbG), encoded by ECs5117 and ECs0643.
- Thymidine [periplasm] + H+ [periplasm] -> H+ [cytosol] + Thymidine [cytosol]. Thymidine transport in via proton symport (periplasm), encoded by ECs3272 or ECs3840.
- Thiamin [periplasm] + H2O [cytosol] + ATP [cytosol] -> Phosphate [cytosol] + ADP [cytosol] + H+ [cytosol] + Thiamin [cytosol]. Thiamine transport via ABC system (periplasm), encoded by ECs0072 and ECs0071 and ECs0070.
- Phosphoenolpyruvate [cytosol] + Trehalose [periplasm] -> alpha,alpha'-Trehalose 6-phosphate [cytosol] + Pyruvate [cytosol]. Trehalose transport via PEP:Pyr PTS (periplasm) (EC 2.7.1.69), encoded by ECs3289 and ECs3287 and ECs3288 and ECs5217.
- L-Tryptophan [periplasm] + H+ [periplasm] <-> L-Tryptophan [cytosol] + H+ [cytosol]. L-tryptophan reversible transport via proton symport (periplasm), encoded by ECs4042 or ECs4646 or ECs2077 or ECs0116.
- L-Tyrosine [periplasm] + H+ [periplasm] <-> H+ [cytosol] + L-Tyrosine [cytosol]. L-tyrosine reversible transport via proton symport (periplasm), encoded by ECs2077 or ECs2615 or ECs0116 or ECs0614.
- Uracil [periplasm] + H+ [periplasm] -> Uracil [cytosol] + H+ [cytosol]. Uracil transport in via proton symport (periplasm), encoded by ECs3359.
- Uracil [periplasm] + H+ [periplasm] <-> H+ [cytosol] + Uracil [cytosol]. URAt2rpp, encoded by ECs1252.
- Urea [periplasm] <-> Urea [cytosol]. Urea transport via facilitate diffusion (periplasm), encoded by ECs4852.
- Uridine [periplasm] + H+ [periplasm] -> H+ [cytosol] + Uridine [cytosol]. Uridine transport in via proton symport (periplasm), encoded by ECs3272 or ECs3840.
- L-Valine [periplasm] + H2O [cytosol] + ATP [cytosol] -> Phosphate [cytosol] + L-Valine [cytosol] + ADP [cytosol] + H+ [cytosol]. L-valine transport via ABC system (periplasm), encoded by ECs4301 and ECs4302 and ECs4304 and ECs4309 and ECs4303.
- H+ [periplasm] + L-Valine [periplasm] <-> L-Valine [cytosol] + H+ [cytosol]. L-valine reversible transport via proton symport (periplasm), encoded by ECs0451 or (ECs3545 and ECs3544).
- Xanthine [periplasm] + H+ [periplasm] -> Xanthine [cytosol] + H+ [cytosol]. Xanthine transport in via proton symport (periplasm), encoded by ECs4530 or ECs3755.
- Xanthine [periplasm] <-> Xanthine [cytosol]. Xanthine reversible transport (periplasm), no gene assigned.
- H2O [cytosol] + ATP [cytosol] + D-Xylose [periplasm] -> Phosphate [cytosol] + D-Xylose [cytosol] + ADP [cytosol] + H+ [cytosol]. D-xylose transport via ABC system (periplasm), encoded by ECs4449 and ECs4450 and ECs4451.
- H+ [periplasm] + D-Xylose [periplasm] -> D-Xylose [cytosol] + H+ [cytosol]. D-xylose transport in via proton symport (periplasm), encoded by ECs5014.
- Hexanoate (n-C6:0) [periplasm] + H+ [periplasm] <-> H+ [cytosol] + Hexanoate (n-C6:0) [cytosol]. Hexanoate transport via proton symport, reversible (periplasm), no gene assigned.
- 1-deoxy-D-xylulose [periplasm] + H+ [periplasm] -> 1-deoxy-D-xylulose [cytosol] + H+ [cytosol]. 1-deoxy-d-xyluose transport, no gene assigned.
- H+ [periplasm] + 4-Hydroxy-L-threonine [periplasm] <-> 4-Hydroxy-L-threonine [cytosol] + H+ [cytosol]. 4-hydroxy-L-threonine transport, encoded by ECs3996.
- Phosphoenolpyruvate [cytosol] + N-Acetyl-D-galactosamine [periplasm] -> N Acetyl D galactosamine 6 phosphate [cytosol] + Pyruvate [cytosol]. N-Acetyl-D-galactosamine transport via PEP:Pyr PTS  (periplasm), encoded by ECs4011 and ECs4012 and ECs4013 and ECs4014 and ECs4015.
- L-Arabinose [periplasm] + H2O [cytosol] + ATP [cytosol] -> Phosphate [cytosol] + L-Arabinose [cytosol] + ADP [cytosol] + H+ [cytosol]. L-arabinose transport via ABC system (periplasm) (EC 3.6.3.17), encoded by ECs2609 and ECs2608 and araH.
- L-Arabinose [periplasm] + H+ [periplasm] <-> L-Arabinose [cytosol] + H+ [cytosol]. L-arabinose transport via proton symport (periplasm), encoded by ECs3698.
- L-Arabinose [cytosol] + H+ [periplasm] -> L-Arabinose [periplasm] + H+ [cytosol]. L-arabinose transport via proton antiport (periplasm), encoded by ECs2135.
- 1,5-Diaminopentane [cytosol] + L-Lysine [periplasm] + H+ [periplasm] -> L-Lysine [cytosol] + H+ [cytosol] + 1,5-Diaminopentane [periplasm]. Lysine/Cadaverine antiporter (periplasm), encoded by ECs5114.
- H+ [periplasm] + L-Lysine [cytosol] -> L-Lysine [periplasm] + H+ [cytosol]. L-lysine transport out via proton antiport (cytoplasm to periplasm), encoded by ECs3794.
- L-Lysine [periplasm] + ATP [cytosol] + H2O [cytosol] -> Phosphate [cytosol] + ADP [cytosol] + H+ [cytosol] + L-Lysine [cytosol]. L-lysine transport via ABC system (periplasm) (EC 3.6.3.21), encoded by ECs3194 and ECs3191 and ECs3190 and ECs3192.
- L-Lysine [periplasm] + H+ [periplasm] -> H+ [cytosol] + L-Lysine [cytosol]. L-lysine transport in via proton symport (periplasm), encoded by ECs3048.
- Citrate [cytosol] + H+ [periplasm] -> H+ [cytosol] + Citrate [periplasm]. Citrate transport out via proton antiport (periplasm), no gene assigned.
- Succinate [cytosol] + Citrate [periplasm] -> Citrate [cytosol] + Succinate [periplasm]. Citrate transport via succinate antiport (periplasm), encoded by ECs0651.
- Succinate [periplasm] + 2 H+ [periplasm] -> 2 H+ [cytosol] + Succinate [cytosol]. Succinate transport via proton symport (2 H) (periplasm), encoded by ECs4408.
- L-Aspartate [periplasm] + Succinate [cytosol] -> L-Aspartate [cytosol] + Succinate [periplasm]. Succinate:aspartate antiporter (periplasm), encoded by ECs5119 or ECs5105 or ECs0660. Closed in the default model.
- Succinate [periplasm] + 3 H+ [periplasm] -> 3 H+ [cytosol] + Succinate [cytosol]. Succintate transport via proton symport (3 H) (periplasm), encoded by ECs5105 or ECs5119.
- Succinate [cytosol] + H+ [periplasm] -> H+ [cytosol] + Succinate [periplasm]. Succinate transport out via proton antiport (periplasm), no gene assigned.
- Succinate [cytosol] + L-tartrate [periplasm] <-> Succinate [periplasm] + L-tartrate [cytosol]. Tartrate/succinate antiporter (periplasm), encoded by ECs3946.
- Succinate [cytosol] + Fumarate [periplasm] -> Fumarate [cytosol] + Succinate [periplasm]. Succinate:fumarate antiporter (periplasm), encoded by ECs5105 or ECs0660 or ECs5119. Closed in the default model.
- L-Malate [periplasm] + Succinate [cytosol] -> Succinate [periplasm] + L-Malate [cytosol]. Succinate:malate antiporter (periplasm), encoded by ECs5119 or ECs5105 or ECs0660. Closed in the default model.
- H+ [periplasm] + L-Malate [cytosol] -> H+ [cytosol] + L-Malate [periplasm]. L-malate transport out via proton antiport (periplasm), no gene assigned.
- L-Malate [periplasm] + 2 H+ [periplasm] -> 2 H+ [cytosol] + L-Malate [cytosol]. Malate transport via proton symport (2 H) (periplasm), encoded by ECs4408.
- 3 H+ [periplasm] + L-Malate [periplasm] -> 3 H+ [cytosol] + L-Malate [cytosol]. Malate transport via proton symport (3 H) (periplasm), encoded by ECs5105 or ECs5119.
- Succinate [cytosol] + D-tartrate [periplasm] -> D-tartrate [cytosol] + Succinate [periplasm]. Succinate:D-tartrate antiporter (periplasm), encoded by ECs5105. Closed in the default model.
- D-Carnitine [periplasm] + H2O [cytosol] + ATP [cytosol] -> Phosphate [cytosol] + D-Carnitine [cytosol] + H+ [cytosol] + ADP [cytosol]. D-carnitine transport via ABC system (periplasm), encoded by ECs3540 and ECs3541 and ECs3542.
- D-Carnitine [periplasm] + H+ [periplasm] <-> H+ [cytosol] + D-Carnitine [cytosol]. D-carnitine outward transport (H+ antiport), encoded by ECs5093.
- L-Carnitine [periplasm] + D-Carnitine [cytosol] -> D-Carnitine [periplasm] + L-Carnitine [cytosol]. L-carnitine/D-carnitine antiporter (periplasm), encoded by ECs0043.
- L-Cysteine [cytosol] + H2O [cytosol] + ATP [cytosol] -> Phosphate [cytosol] + L-Cysteine [periplasm] + H+ [cytosol] + ADP [cytosol]. L-cysteine export via ABC system (cytoplasm to periplasm) (EC 3.6.3.21), encoded by ECs0971 and ECs0972.
- L-Cysteine [periplasm] + H2O [cytosol] + ATP [cytosol] -> Phosphate [cytosol] + L-Cysteine [cytosol] + H+ [cytosol] + ADP [cytosol]. L-cysteine uptake via ABC system (periplasm) (EC 3.6.3.21), no gene assigned.
- L-Cysteine [cytosol] -> L-Cysteine [periplasm]. L-cysteine export via facilitated transport, encoded by ECs3444 or ECs2140.
- H+ [periplasm] + Formate [periplasm] -> Formate [cytosol] + H+ [cytosol]. Formate transport via proton symport (uptake only, periplasm), encoded by ECs0987 or ECs3354.
- Formate [cytosol] -> Formate [periplasm]. Formate transport via diffusion (cytoplasm to periplasm), encoded by ECs0987 or ECs3354.
- H2O [cytosol] + Reduced glutathione [cytosol] + ATP [cytosol] -> Phosphate [cytosol] + Reduced glutathione [periplasm] + ADP [cytosol] + H+ [cytosol]. Glutathione export via ABC system (cytoplasm to periplasm), encoded by ECs0971 and ECs0972.
- Reduced glutathione [periplasm] + H2O [cytosol] + ATP [cytosol] -> Phosphate [cytosol] + Reduced glutathione [cytosol] + H+ [cytosol] + ADP [cytosol]. Reduced glutathione via ABC system (periplasm), encoded by ECs0908 and ECs0909 and ECs0910 and ECs0911.
- H+ [cytosol] + Indole [cytosol] -> Indole [periplasm] + H+ [periplasm]. Indole transport via proton symport, irreversible (periplasm), encoded by (ECs4137 and acrF) and ECs3923.
- Indole [periplasm] + H+ [periplasm] <-> Indole [cytosol] + H+ [cytosol]. Indole transport via proton symport, reversible (periplasm), encoded by ECs4042.
- H+ [periplasm] + Lactose [cytosol] -> H+ [cytosol] + Lactose [periplasm]. Lactose transport via proton aniport (periplasm), encoded by ECs3062 or ECs2135.
- Lactose [periplasm] + H+ [periplasm] <-> Lactose [cytosol] + H+ [cytosol]. Lactose transport via proton symport (periplasm), encoded by ECs0396.
- Melibiose [periplasm] + H+ [periplasm] -> H+ [cytosol] + Melibiose [cytosol]. Melibiose transport in via symport (periplasm), encoded by ECs5102.
- Melibiose [cytosol] + H+ [periplasm] -> Melibiose [periplasm] + H+ [cytosol]. Melibiose transport in via antiport (periplasm), encoded by ECs2135.
- Spermidine [periplasm] + H2O [cytosol] + ATP [cytosol] -> Phosphate [cytosol] + ADP [cytosol] + H+ [cytosol] + Spermidine [cytosol]. Spermidine transport via ABC system (periplasm) (EC 3.6.3.31), encoded by (ECs1571 and ECs1570 and ECs1500 and ECs1499) or (ECs2044 and ECs2045 and ECs2046 and ECs2047).
- Spermidine [cytosol] + H+ [periplasm] -> Spermidine [periplasm] + H+ [cytosol]. Spermidine transport out via proton antiport (periplasm), encoded by ECs2305 and ECs2306.
- L-Threonine [periplasm] + ATP [cytosol] + H2O [cytosol] -> Phosphate [cytosol] + H+ [cytosol] + L-Threonine [cytosol] + ADP [cytosol]. L-threonine transport via ABC system (periplasm), encoded by ECs4301 and ECs4302 and ECs4304 and ECs4309 and ECs4303.
- L-Threonine [cytosol] + H+ [periplasm] -> L-Threonine [periplasm] + H+ [cytosol]. L-threonine efflux transport via proton antiport (periplasm), encoded by ECs0891 or ECs4753.
- L-Threonine [periplasm] + H+ [periplasm] <-> H+ [cytosol] + L-Threonine [cytosol]. L-threonine reversible transport via proton symport (periplasm), encoded by ECs3996.
- Sodium [periplasm] + L-Threonine [periplasm] -> Sodium [cytosol] + L-Threonine [cytosol]. L-threonine  via sodium symport (periplasm), encoded by ECs3971.
- D-Arabinose [cytosol] + H+ [periplasm] -> H+ [cytosol] + D-Arabinose [periplasm]. D-arabinose transport via proton antiport (periplasm), encoded by ECs2135.
- D-Arabinose [periplasm] + H+ [periplasm] <-> D-Arabinose [cytosol] + H+ [cytosol]. D-arabinose transport via proton symport (periplasm), encoded by ECs3698.
- H2O [cytosol] + D-Arabinose [periplasm] + ATP [cytosol] -> Phosphate [cytosol] + D-Arabinose [cytosol] + ADP [cytosol] + H+ [cytosol]. D-arabinose transport via ABC system (periplasm), encoded by ECs2609 and ECs2608 and araH.

Subsystem: Transport, Inner Membrane